One subsystem of SRR9206145.asm1 (Gibbons-Lab/2021_microbiome_course_data), a genome-scale metabolic model of an organism or community that the file does not name: 6 reactions and 6 genes.
The model file names no subsystems; reactions are grouped by the subsystem or pathway that their identifiers have in BiGG, VMH, KEGG or MetaCyc, so a group may be only a fragment of its pathway.

1. Se-Adenosylselenohomocysteine hydrolase, EC 3.3.1.1
   H2O + Se-Adenosylselenohomocysteine => Adenosine + Selenohomocysteine  (cytosol)
   Genes: k141_217_38

2. Se-Adenosylselenohomocysteine hydrolase, EC 3.3.1.1
   H2O + Se-Adenosylselenohomocysteine <=> Adenosine + Selenohomocysteine  (cytosol)
   Genes: k141_217_38

3. Selenate adenylyltransferase, EC 2.7.7.4
   ATP + H+ + Selenate => Adenylylselenate + Diphosphate  (cytosol)
   Genes: k141_10_15 or (k141_10_16 and k141_10_17)

4. Adenylyl-selenate kinase, EC 2.7.1.25
   Adenylylselenate + ATP => 3'-Phosphoadenylylselenate + ADP + H+  (cytosol)
   Genes: k141_10_15 or (k141_10_16 and k141_10_17)

5. O3-Acetyl-L-serine acetate-lyase (adding hydrogen sulfide), cytosol, EC 2.5.1.47
   O-Acetyl-L-serine + Selenide => Acetate + Selenocysteine  (cytosol)
   Genes: k141_23_7

6. Selenocysteine lyase (nadph)
   NADPH + Selenocysteine => L-Alanine + NADP+ + Selenide  (cytosol)
   Genes: k141_219_9

Genes: k141_23_7, k141_10_15, k141_10_16, k141_10_17, k141_217_38, k141_219_9

Subsystem: Selenoamino acid metabolism